A KEGG organism pathway
Organism: Synechococcus sp. KORDI-49 (Prokaryotes > Bacteria > Cyanobacteriota > Synechococcus)
The steps and any description are KEGG's general ones. This genome's genes are matched to them by orthology.

Reaction sequence 1 (genes listed for only part of it)
(1) Phosphoenolpyruvate + D-Erythrose 4-phosphate => 2-Dehydro-3-deoxy-D-arabino-heptonate 7-phosphate. Phosphoenolpyruvate + D-Erythrose 4-phosphate + H2O <=> 2-Dehydro-3-deoxy-D-arabino-heptonate 7-phosphate + Orthophosphate (R01826, EC 2.5.1.54). Catalysed by 3-deoxy-7-phosphoheptulonate synthase: KR49_08770.
(2) 2-Dehydro-3-deoxy-D-arabino-heptonate 7-phosphate => 3-Dehydroquinate. 2-Dehydro-3-deoxy-D-arabino-heptonate 7-phosphate <=> 3-Dehydroquinate + Orthophosphate (R03083, EC 4.2.3.4). Catalysed by 3-dehydroquinate synthase: KR49_01740.
(3) 3-Dehydroquinate <=> 3-Dehydroshikimate. 3-Dehydroquinate <=> 3-Dehydroshikimate + H2O (R03084, EC 4.2.1.10). Catalysed by 3-dehydroquinate dehydratase II: KR49_11575.
(4) 3-Dehydroshikimate <=> Shikimate. Reaction R02413. No gene is listed for this step.
(5) Shikimate => Shikimate 3-phosphate. ATP + Shikimate <=> ADP + Shikimate 3-phosphate (R02412, EC 2.7.1.71). Catalysed by shikimate kinase: KR49_07300.
(6) Shikimate 3-phosphate <=> 5-O-(1-Carboxyvinyl)-3-phosphoshikimate. Phosphoenolpyruvate + Shikimate 3-phosphate <=> Orthophosphate + 5-O-(1-Carboxyvinyl)-3-phosphoshikimate (R03460, EC 2.5.1.19). Catalysed by 3-phosphoshikimate 1-carboxyvinyltransferase: KR49_03270.
(7) 5-O-(1-Carboxyvinyl)-3-phosphoshikimate => Chorismate. 5-O-(1-Carboxyvinyl)-3-phosphoshikimate <=> Chorismate + Orthophosphate (R01714, EC 4.2.3.5). Catalysed by chorismate synthase: KR49_10510.

Reaction sequence 2
(1) Chorismate => Anthranilate. Chorismate + Ammonia <=> Anthranilate + Pyruvate + H2O (R00985, EC 4.1.3.27). Catalysed by anthranilate synthase component I: KR49_11065. Alternatively: Chorismate + L-Glutamine <=> Anthranilate + Pyruvate + L-Glutamate (R00986, EC 4.1.3.27). Catalysed by anthranilate synthase component I: KR49_11065.
(2) Anthranilate <=> N-(5-Phospho-D-ribosyl)anthranilate. N-(5-Phospho-D-ribosyl)anthranilate + Diphosphate <=> Anthranilate + 5-Phospho-alpha-D-ribose 1-diphosphate (R01073, EC 2.4.2.18). Catalysed by anthranilate phosphoribosyltransferase: KR49_03160.
(3) N-(5-Phospho-D-ribosyl)anthranilate <=> 1-(2-Carboxyphenylamino)-1-deoxy-D-ribulose 5-phosphate (R03509, EC 5.3.1.24). Catalysed by phosphoribosylanthranilate isomerase: KR49_12770.
(4) 1-(2-Carboxyphenylamino)-1-deoxy-D-ribulose 5-phosphate <=> Indoleglycerol phosphate. 1-(2-Carboxyphenylamino)-1-deoxy-D-ribulose 5-phosphate <=> Indoleglycerol phosphate + CO2 + H2O (R03508, EC 4.1.1.48). Catalysed by indole-3-glycerol phosphate synthase: KR49_13670.
(5) Indoleglycerol phosphate <=> L-Tryptophan. L-Serine + Indoleglycerol phosphate <=> L-Tryptophan + D-Glyceraldehyde 3-phosphate + H2O (R02722, EC 4.2.1.20). Catalysed by tryptophan synthase alpha chain: trpA (KR49_00395); tryptophan synthase beta chain: KR49_07680.

Reaction sequence 3
(1) Chorismate <=> Prephenate (R01715, EC 5.4.99.5). Catalysed by chorismate mutase: KR49_11985.
(2) Prephenate => Phenylpyruvate. Prephenate <=> Phenylpyruvate + H2O + CO2 (R01373, EC 4.2.1.51). Catalysed by prephenate dehydratase: KR49_10585.
(3) Phenylpyruvate <=> L-Phenylalanine. L-Phenylalanine + 2-Oxoglutarate <=> Phenylpyruvate + L-Glutamate (R00694, EC 2.6.1.1, 2.6.1.9). Catalysed by aspartate aminotransferase: KR49_02500; histidinol-phosphate aminotransferase: KR49_07845.

Further reactions
* 3-(4-Hydroxyphenyl)pyruvate <=> L-Tyrosine. L-Tyrosine + 2-Oxoglutarate <=> 3-(4-Hydroxyphenyl)pyruvate + L-Glutamate (R00734, EC 2.6.1.1, 2.6.1.9). Catalysed by aspartate aminotransferase: KR49_02500; histidinol-phosphate aminotransferase: KR49_07845.
* L-Arogenate => L-Tyrosine. L-Arogenate + NADP+ <=> L-Tyrosine + CO2 + NADPH + H+ (R00733, EC 1.3.1.78). Catalysed by arogenate dehydrogenase (NADP+): KR49_10995.
* L-Arogenate => L-Phenylalanine. L-Arogenate <=> L-Phenylalanine + H2O + CO2 (R00691, EC 4.2.1.51). Catalysed by prephenate dehydratase: KR49_10585.
* Indoleglycerol phosphate <=> Indole. Indoleglycerol phosphate <=> Indole + D-Glyceraldehyde 3-phosphate (R02340, EC 4.2.1.20). Catalysed by tryptophan synthase alpha chain: trpA; tryptophan synthase beta chain: KR49_07680.
* Indole => L-Tryptophan. L-Serine + Indole <=> L-Tryptophan + H2O (R00674, EC 4.2.1.20). Catalysed by tryptophan synthase alpha chain: trpA; tryptophan synthase beta chain: KR49_07680.

This pathway is Phenylalanine, tyrosine and tryptophan biosynthesis - Synechococcus sp. KORDI-49.
KEGG pathway synr00400
Class: Metabolism > Amino acid metabolism
